# Biosynthesis of secondary metabolites - Lingula anatina (part 1 of 3)
KEGG pathway lak01110
Organism: Lingula anatina (Eukaryotes > Animals > other Protostomes > Brachiopoda)
The steps and any description are KEGG's general ones. This genome's genes are matched to them by orthology.
Class: Pathway map

Heme biosynthesis, animals and fungi, glycine => heme (module M00868, complete in this genome):
1. Glycine <=> 5-Aminolevulinate. Succinyl-CoA + Glycine <=> 5-Aminolevulinate + CoA + CO2 (R00830, EC 2.3.1.37). Catalysed by 5-aminolevulinate synthase: 106164039.
2. 5-Aminolevulinate <=> Porphobilinogen. 2 5-Aminolevulinate <=> Porphobilinogen + 2 H2O (R00036, EC 4.2.1.24). Catalysed by porphobilinogen synthase: 106177545.
3. Porphobilinogen <=> Hydroxymethylbilane. 4 Porphobilinogen + H2O <=> Hydroxymethylbilane + 4 Ammonia (R00084, EC 2.5.1.61). Catalysed by hydroxymethylbilane synthase: 106162003.
4. Hydroxymethylbilane <=> Uroporphyrinogen III. Hydroxymethylbilane <=> Uroporphyrinogen III + H2O (R03165, EC 4.2.1.75). Catalysed by uroporphyrinogen-III synthase: 106177573.
5. Uroporphyrinogen III <=> Coproporphyrinogen III. Uroporphyrinogen III <=> Coproporphyrinogen III + 4 CO2 (R03197, EC 4.1.1.37). Catalysed by uroporphyrinogen decarboxylase: 106168516, 106178129.
6. Coproporphyrinogen III <=> Protoporphyrinogen IX. Coproporphyrinogen III + Oxygen <=> Protoporphyrinogen IX + 2 CO2 + 2 H2O (R03220, EC 1.3.3.3). Catalysed by coproporphyrinogen III oxidase: 106181971.
7. Protoporphyrinogen IX <=> Protoporphyrin. Protoporphyrinogen IX + 3 Oxygen <=> Protoporphyrin + 3 Hydrogen peroxide (R03222, EC 1.3.3.4). Catalysed by protoporphyrinogen/coproporphyrinogen III oxidase: 106178018.
8. Protoporphyrin <=> Heme. Protoporphyrin + Fe2+ <=> Heme + 2 H+ (R00310, EC 4.98.1.1). Catalysed by protoporphyrin/coproporphyrin ferrochelatase: 106152172.

C5 isoprenoid biosynthesis, mevalonate pathway (module M00095, complete in this genome):
1. Acetyl-CoA <=> Acetoacetyl-CoA. 2 Acetyl-CoA <=> CoA + Acetoacetyl-CoA (R00238, EC 2.3.1.16, 2.3.1.9). Catalysed by acetyl-CoA C-acetyltransferase: 106153726, 106159155, 106165135; acetyl-CoA acyltransferase 2: 106173897; acetyl-CoA acyltransferase: 106161772, 106179809; acetyl-CoA acyltransferase 1: 106157535.
2. Acetoacetyl-CoA + Acetyl-CoA <=> (S)-3-Hydroxy-3-methylglutaryl-CoA. (S)-3-Hydroxy-3-methylglutaryl-CoA + CoA <=> Acetyl-CoA + H2O + Acetoacetyl-CoA (R01978, EC 2.3.3.10). Catalysed by hydroxymethylglutaryl-CoA synthase: 106166027, 106176766.
3. (S)-3-Hydroxy-3-methylglutaryl-CoA <=> (R)-Mevalonate. (R)-Mevalonate + CoA + 2 NADP+ <=> (S)-3-Hydroxy-3-methylglutaryl-CoA + 2 NADPH + 2 H+ (R02082, EC 1.1.1.34). Catalysed by hydroxymethylglutaryl-CoA reductase (NADPH): 106162017.
4. (R)-Mevalonate <=> (R)-5-Phosphomevalonate. ATP + (R)-Mevalonate <=> ADP + (R)-5-Phosphomevalonate (R02245, EC 2.7.1.36). Catalysed by mevalonate kinase: LOC106155461 (106155461), 106156589.
5. (R)-5-Phosphomevalonate <=> (R)-5-Diphosphomevalonate. ATP + (R)-5-Phosphomevalonate <=> ADP + (R)-5-Diphosphomevalonate (R03245, EC 2.7.4.2). Catalysed by phosphomevalonate kinase: 106179226.
6. (R)-5-Diphosphomevalonate <=> Isopentenyl diphosphate. ATP + (R)-5-Diphosphomevalonate <=> ADP + Orthophosphate + Isopentenyl diphosphate + CO2 (R01121, EC 4.1.1.33). Catalysed by diphosphomevalonate decarboxylase: 106160904, 106174024.
7. Isopentenyl diphosphate <=> Dimethylallyl diphosphate (R01123, EC 5.3.3.2). Catalysed by isopentenyl-diphosphate Delta-isomerase: 106165451, 106178391.

C10-C20 isoprenoid biosynthesis, non-plant eukaryotes (module M00367, complete in this genome):
1. Dimethylallyl diphosphate + Isopentenyl diphosphate <=> Geranyl diphosphate. Dimethylallyl diphosphate + Isopentenyl diphosphate <=> Diphosphate + Geranyl diphosphate (R01658, EC 2.5.1.1). Catalysed by farnesyl diphosphate synthase: 106175927; geranylgeranyl diphosphate synthase, type III: 106154541, LOC106156766 (106156766).
2. Geranyl diphosphate + Isopentenyl diphosphate <=> trans,trans-Farnesyl diphosphate. Geranyl diphosphate + Isopentenyl diphosphate <=> Diphosphate + trans,trans-Farnesyl diphosphate (R02003, EC 2.5.1.10). Catalysed by farnesyl diphosphate synthase: 106175927; geranylgeranyl diphosphate synthase, type III: 106154541, LOC106156766.
3. trans,trans-Farnesyl diphosphate + Isopentenyl diphosphate <=> Geranylgeranyl diphosphate. trans,trans-Farnesyl diphosphate + Isopentenyl diphosphate <=> Diphosphate + Geranylgeranyl diphosphate (R02061, EC 2.5.1.29). Catalysed by geranylgeranyl diphosphate synthase, type III: 106154541, LOC106156766.

Photorespiration (module M00532, partly present):
1. D-Ribulose 1,5-bisphosphate <=> 2-Phosphoglycolate + 3-Phospho-D-glycerate. Reaction R03140. No gene is listed for this step.
2. 2-Phosphoglycolate <=> Glycolate. 2-Phosphoglycolate + H2O <=> Glycolate + Orthophosphate (R01334, EC 3.1.3.18). Catalysed by phosphoglycolate phosphatase: 106167244, 106181573.
3. Glycolate + Oxygen <=> Glyoxylate + Hydrogen peroxide (R00475, EC 1.1.3.15). Catalysed by (S)-2-hydroxy-acid oxidase: 106151897, 106151924, 106159239, 106159332, 106159333, 106159960, 106165187, 106167335, 106167336, 106176309, 106176310, 106178974.
4. Hydrogen peroxide <=> Oxygen. 2 Hydrogen peroxide <=> Oxygen + 2 H2O (R00009, EC 1.11.1.6). Catalysed by catalase: 106176224.
5. From the product of step 3: Glyoxylate + L-Glutamate <=> 2-Oxoglutarate + Glycine. Glycine + 2-Oxoglutarate <=> Glyoxylate + L-Glutamate (R00372, EC 2.6.1.44). Catalysed by alanine-glyoxylate transaminase / (R)-3-amino-2-methylpropionate-pyruvate transaminase: 106163654; alanine-glyoxylate transaminase / serine-glyoxylate transaminase / serine-pyruvate transaminase: 106162811, 106178363.
Alternative to step 5: Glyoxylate => Glycine. L-Alanine + Glyoxylate <=> Pyruvate + Glycine (R00369, EC 2.6.1.44). Catalysed by alanine-glyoxylate transaminase / (R)-3-amino-2-methylpropionate-pyruvate transaminase: 106163654; alanine-glyoxylate transaminase / serine-glyoxylate transaminase / serine-pyruvate transaminase: 106162811, 106178363.
6. Glycine <=> L-Serine. 5,10-Methylenetetrahydrofolate + Glycine + H2O <=> Tetrahydrofolate + L-Serine (R00945, EC 2.1.2.1). Catalysed by glycine hydroxymethyltransferase: 106152198, 106155097.
7. L-Serine + Glyoxylate <=> Hydroxypyruvate + Glycine (R00588, EC 2.6.1.45). Catalysed by alanine-glyoxylate transaminase / serine-glyoxylate transaminase / serine-pyruvate transaminase: 106162811, 106178363.
8. Hydroxypyruvate <=> D-Glycerate. D-Glycerate + NAD+ <=> Hydroxypyruvate + NADH + H+ (R01388, EC 1.1.1.81). Catalysed by glyoxylate/hydroxypyruvate reductase: LOC106162927 (106162927), 106172632. Alternatively: D-Glycerate + NADP+ <=> Hydroxypyruvate + NADPH + H+ (R01392, EC 1.1.1.79, 1.1.1.81). Catalysed by glyoxylate/hydroxypyruvate reductase: LOC106162927, 106172632.
9. D-Glycerate <=> 3-Phospho-D-glycerate. Reaction R01514. No gene is listed for this step.
10. From the product of step 7: Glycine <=> Ammonia. Glycine + Tetrahydrofolate + NAD+ <=> 5,10-Methylenetetrahydrofolate + Ammonia + CO2 + NADH + H+ (R01221, EC 1.4.1.27). Catalysed by glycine cleavage system P protein (glycine dehydrogenase): 106164590, 106168499; dihydrolipoyl dehydrogenase: 106179947, 106181444; glycine cleavage system T protein (aminomethyltransferase): LOC106166562 (106166562); glycine cleavage system H protein: 106152400, 106159439.

Ornithine-ammonia cycle (module M00978, partly present):
1. Ammonia <=> L-Glutamine. ATP + L-Glutamate + Ammonia <=> ADP + Orthophosphate + L-Glutamine (R00253, EC 6.3.1.2). Catalysed by glutamine synthetase: 106175784.
2. L-Glutamine <=> Carbamoyl phosphate. 2 ATP + L-Glutamine + HCO3- + H2O <=> 2 ADP + Orthophosphate + L-Glutamate + Carbamoyl phosphate (R00575, EC 6.3.5.5). Catalysed by carbamoyl-phosphate synthase / aspartate carbamoyltransferase / dihydroorotase: 106170881, 106173663.
3. Carbamoyl phosphate <=> L-Citrulline. Carbamoyl phosphate + L-Ornithine <=> Orthophosphate + L-Citrulline (R01398, EC 2.1.3.3). Catalysed by ornithine carbamoyltransferase: 106167056.
4. L-Citrulline <=> N-(L-Arginino)succinate. ATP + L-Citrulline + L-Aspartate <=> AMP + Diphosphate + N-(L-Arginino)succinate (R01954, EC 6.3.4.5). Catalysed by argininosuccinate synthase: 106151499, LOC106176073 (106176073).
5. N-(L-Arginino)succinate <=> L-Arginine. N-(L-Arginino)succinate <=> Fumarate + L-Arginine (R01086, EC 4.3.2.1). Catalysed by argininosuccinate lyase: 106153743.
6. L-Arginine <=> CO2 + Ammonia. Reaction R13308. No gene is listed for this step.

Glyoxylate cycle (module M00012, partly present):
1. Acetyl-CoA + Oxaloacetate <=> Citrate. Citrate + CoA <=> Acetyl-CoA + H2O + Oxaloacetate (R00351, EC 2.3.3.1). Catalysed by citrate synthase: 106165438.
2. Citrate <=> cis-Aconitate. Citrate <=> cis-Aconitate + H2O (R01325, EC 4.2.1.3). Catalysed by aconitate hydratase: LOC106173267 (106173267), LOC106174228 (106174228).
3. cis-Aconitate <=> Isocitrate. Isocitrate <=> cis-Aconitate + H2O (R01900, EC 4.2.1.3). Catalysed by aconitate hydratase: LOC106173267, LOC106174228.
4. Isocitrate <=> Glyoxylate. Reaction R00479. No gene is listed for this step.
5. Acetyl-CoA + Glyoxylate => (S)-Malate. Reaction R00472 or R00473 then R10612. No gene is listed for this step.
6. (S)-Malate <=> Oxaloacetate. (S)-Malate + NAD+ <=> Oxaloacetate + NADH + H+ (R00342, EC 1.1.1.37). Catalysed by malate dehydrogenase: 106154959; malate dehydrogenase: 106159255.

Further reactions:
Obtusifoliol <=> 4alpha-Methyl-5alpha-ergosta-8,14,24(28)-trien-3beta-ol. Obtusifoliol + 3 [Reduced NADPH---hemoprotein reductase] + 3 Oxygen <=> 4alpha-Methyl-5alpha-ergosta-8,14,24(28)-trien-3beta-ol + Formate + 3 [Oxidized NADPH---hemoprotein reductase] + 4 H2O (R05731, EC 1.14.14.154). Catalysed by sterol 14alpha-demethylase: 106174186, 106178983.
Delta7-Avenasterol <=> 5-Dehydroavenasterol. Delta7-Avenasterol + 2 Ferrocytochrome b5 + Oxygen + 2 H+ <=> 5-Dehydroavenasterol + 2 Ferricytochrome b5 + 2 H2O (R07486, EC 1.14.19.20). Catalysed by Delta7-sterol 5-desaturase: 106161627, 106164082, 106173279.
5-Dehydroavenasterol <=> Isofucosterol (R07487, EC 1.3.1.21). Catalysed by 7-dehydrocholesterol reductase: 106169024.
Isofucosterol <=> beta-Sitosterol. Isofucosterol + NADPH + H+ <=> beta-Sitosterol + NADP+ (R07488, EC 1.3.1.-). Catalysed by Delta24-sterol reductase: 106176554.
Episterol <=> 5-Dehydroepisterol. Episterol + 2 Ferrocytochrome b5 + Oxygen + 2 H+ <=> 5-Dehydroepisterol + 2 Ferricytochrome b5 + 2 H2O (R07491, EC 1.14.19.20). Catalysed by Delta7-sterol 5-desaturase: 106161627, 106164082, 106173279.
5-Dehydroepisterol <=> 24-Methylenecholesterol (R07492, EC 1.3.1.21). Catalysed by 7-dehydrocholesterol reductase: 106169024.
24-Methylenecholesterol <=> Campesterol. 24-Methylenecholesterol + NADPH + H+ <=> Campesterol + NADP+ (R07493, EC 1.3.1.-). Catalysed by Delta24-sterol reductase: 106176554.
trans,trans-Farnesyl diphosphate <=> Presqualene diphosphate. 2 trans,trans-Farnesyl diphosphate <=> Diphosphate + Presqualene diphosphate (R00702, EC 2.5.1.21). Catalysed by farnesyl-diphosphate farnesyltransferase: 106150730.
Presqualene diphosphate <=> Squalene. Presqualene diphosphate + NADPH + H+ <=> Diphosphate + Squalene + NADP+ (R02872, EC 2.5.1.21). Catalysed by farnesyl-diphosphate farnesyltransferase: 106150730.
Squalene <=> (S)-2,3-Epoxysqualene. Squalene + Oxygen + [Reduced NADPH---hemoprotein reductase] <=> (S)-2,3-Epoxysqualene + [Oxidized NADPH---hemoprotein reductase] + H2O (R02874, EC 1.14.14.17). Catalysed by squalene monooxygenase: 106169642.
Lanosterol <=> 4,4-Dimethyl-5alpha-cholesta-8,14,24-trien-3beta-ol. Lanosterol + 3 [Reduced NADPH---hemoprotein reductase] + 3 Oxygen <=> 4,4-Dimethyl-5alpha-cholesta-8,14,24-trien-3beta-ol + Formate + 3 [Oxidized NADPH---hemoprotein reductase] + 4 H2O (R05640, EC 1.14.14.154). Catalysed by sterol 14alpha-demethylase: 106174186, 106178983.
4,4-Dimethyl-5alpha-cholesta-8,14,24-trien-3beta-ol <=> 14-Demethyllanosterol. 14-Demethyllanosterol + NADP+ <=> 4,4-Dimethyl-5alpha-cholesta-8,14,24-trien-3beta-ol + NADPH + H+ (R05639, EC 1.3.1.70). Catalysed by Delta14-sterol reductase (lamin-B receptor): LOC106157959 (106157959), 106157960, LOC106169637 (106169637).
14-Demethyllanosterol <=> 4alpha-Methylzymosterol-4-carboxylate. 14-Demethyllanosterol + 6 Ferrocytochrome b5 + 3 Oxygen + 6 H+ <=> 4alpha-Methylzymosterol-4-carboxylate + 6 Ferricytochrome b5 + 4 H2O (R07509, EC 1.14.18.9). Catalysed by methylsterol monooxygenase: 106176186.
4alpha-Methylzymosterol-4-carboxylate <=> 3-Keto-4-methylzymosterol. 4alpha-Methylzymosterol-4-carboxylate + NADP+ <=> 3-Keto-4-methylzymosterol + NADPH + H+ + CO2 (R07494, EC 1.1.1.170). Catalysed by sterol-4alpha-carboxylate 3-dehydrogenase (decarboxylating): 106150518.
3-Keto-4-methylzymosterol <=> 4alpha-Methylzymosterol. 3-Keto-4-methylzymosterol + NADPH + H+ <=> 4alpha-Methylzymosterol + NADP+ (R07495, EC 1.1.1.270). Catalysed by 17beta-estradiol 17-dehydrogenase / 3beta-hydroxysteroid 3-dehydrogenase: 106150742.
4alpha-Methylzymosterol <=> 4alpha-Carboxy-5alpha-cholesta-8,24-dien-3beta-ol. 4alpha-Methylzymosterol + 6 Ferrocytochrome b5 + 3 Oxygen + 6 H+ <=> 4alpha-Carboxy-5alpha-cholesta-8,24-dien-3beta-ol + 6 Ferricytochrome b5 + 4 H2O (R12403, EC 1.14.18.9). Catalysed by methylsterol monooxygenase: 106176186.
4alpha-Carboxy-5alpha-cholesta-8,24-dien-3beta-ol <=> Zymosterone. 4alpha-Carboxy-5alpha-cholesta-8,24-dien-3beta-ol + NADP+ <=> Zymosterone + NADPH + H+ + CO2 (R12404, EC 1.1.1.170). Catalysed by sterol-4alpha-carboxylate 3-dehydrogenase (decarboxylating): 106150518.
Zymosterone <=> Zymosterol. Zymosterone + NADPH + H+ <=> Zymosterol + NADP+ (R12405, EC 1.1.1.270). Catalysed by 17beta-estradiol 17-dehydrogenase / 3beta-hydroxysteroid 3-dehydrogenase: 106150742.
OPC8-CoA <=> trans-2-Enoyl-OPC8-CoA. OPC8-CoA + FAD <=> trans-2-Enoyl-OPC8-CoA + FADH2 (R07888, EC 1.3.3.6). Catalysed by acyl-CoA oxidase: LOC106151314 (106151314), LOC106151870 (106151870), LOC106151942 (106151942), LOC106167248 (106167248), 106175852, 106175937, LOC106181438 (106181438).
3-Oxo-OPC8-CoA <=> OPC6-CoA. OPC6-CoA + Acetyl-CoA <=> CoA + 3-Oxo-OPC8-CoA (R07891, EC 2.3.1.16). Catalysed by acetyl-CoA acyltransferase 1: 106157535.
OPC6-CoA <=> trans-2-Enoyl-OPC6-CoA. OPC6-CoA + FAD <=> trans-2-Enoyl-OPC6-CoA + FADH2 (R07892, EC 1.3.3.6). Catalysed by acyl-CoA oxidase: LOC106151314, LOC106151870, LOC106151942, LOC106167248, 106175852, 106175937, LOC106181438.
3-Oxo-OPC6-CoA <=> OPC4-CoA. OPC4-CoA + Acetyl-CoA <=> CoA + 3-Oxo-OPC6-CoA (R07895, EC 2.3.1.16). Catalysed by acetyl-CoA acyltransferase 1: 106157535.
OPC4-CoA <=> trans-2-Enoyl-OPC4-CoA. OPC4-CoA + FAD <=> trans-2-Enoyl-OPC4-CoA + FADH2 (R07896, EC 1.3.3.6). Catalysed by acyl-CoA oxidase: LOC106151314, LOC106151870, LOC106151942, LOC106167248, 106175852, 106175937, LOC106181438.
3-Oxo-OPC4-CoA <=> (+)-7-Isojasmonic acid CoA. (+)-7-Isojasmonic acid CoA + Acetyl-CoA <=> CoA + 3-Oxo-OPC4-CoA (R07899, EC 2.3.1.16). Catalysed by acetyl-CoA acyltransferase 1: 106157535.
L-Phenylalanine <=> trans-Cinnamate. L-Phenylalanine <=> trans-Cinnamate + Ammonia (R00697, EC 4.3.1.24). Catalysed by phenylalanine ammonia-lyase: 106161379, 106161381, 106161385, 106172274, 106172288.
4-Coumarate <=> p-Coumaroyl-CoA. ATP + 4-Coumarate + CoA <=> AMP + Diphosphate + p-Coumaroyl-CoA (R01616, EC 6.2.1.12). Catalysed by 4-coumarate--CoA ligase: 106156286, 106158707, 106159499, 106162548, 106162946, 106163028, 106164150, 106164152, 106179019, 106179083, 106179899, 106180516.
Isopentenyl phosphate <=> Isopentenyl diphosphate. ATP + Isopentenyl phosphate <=> ADP + Isopentenyl diphosphate (R10093, EC 2.7.4.26). Catalysed by isopentenyl phosphate kinase: 106152890.
3-Methyl-2-oxobutanoic acid <=> L-Valine. L-Valine + 2-Oxoglutarate <=> 3-Methyl-2-oxobutanoic acid + L-Glutamate (R01214, EC 2.6.1.42). Catalysed by branched-chain amino acid aminotransferase: 106172139.
(S)-3-Methyl-2-oxopentanoic acid <=> L-Isoleucine. L-Isoleucine + 2-Oxoglutarate <=> (S)-3-Methyl-2-oxopentanoic acid + L-Glutamate (R02199, EC 2.6.1.42). Catalysed by branched-chain amino acid aminotransferase: 106172139.
L-Glutamate <=> L-Glutamyl-tRNA(Glu). tRNA(Glu) + L-Glutamate + ATP <=> L-Glutamyl-tRNA(Glu) + Diphosphate + AMP (R05578, EC 6.1.1.17). Catalysed by glutamyl-tRNA synthetase: 106167105, 106176415; bifunctional glutamyl/prolyl-tRNA synthetase: 106161801, 106171043.
Riboflavin <=> FMN. ATP + Riboflavin <=> ADP + FMN (R00549, EC 2.7.1.26). Catalysed by riboflavin kinase: 106154979.
FMN <=> FAD. ATP + FMN <=> Diphosphate + FAD (R00161, EC 2.7.7.2). Catalysed by FAD synthetase: 106173914.
4-Hydroxybenzoate + all-trans-Polyprenyl diphosphate <=> 4-Hydroxy-3-polyprenylbenzoate. all-trans-Polyprenyl diphosphate + 4-Hydroxybenzoate <=> 4-Hydroxy-3-polyprenylbenzoate + Diphosphate (R05000, EC 2.5.1.39). Catalysed by 4-hydroxybenzoate polyprenyltransferase: 106174716.
2-Methoxy-6-all-trans-polyprenyl-1,4-benzoquinol <=> 5-Methoxy-2-methyl-3-(all-trans-polyprenyl)benzene-1,4-diol. S-Adenosyl-L-methionine + 2-Methoxy-6-all-trans-polyprenyl-1,4-benzoquinol <=> S-Adenosyl-L-homocysteine + 5-Methoxy-2-methyl-3-(all-trans-polyprenyl)benzene-1,4-diol (R09737, EC 2.1.1.201). Catalysed by 2-methoxy-6-polyprenyl-1,4-benzoquinol methylase: 106176215, 106176217.
D-Fructose 6-phosphate <=> D-Mannose 6-phosphate. D-Mannose 6-phosphate <=> D-Fructose 6-phosphate (R00772, EC 5.3.1.8). Catalysed by mannose-6-phosphate isomerase: 106157461, 106178737.
D-Mannose 6-phosphate <=> D-Mannose 1-phosphate (R01818, EC 5.4.2.8). Catalysed by phosphomannomutase: 106153804, 106181182.
D-Mannose 1-phosphate <=> GDP-mannose. GTP + D-Mannose 1-phosphate <=> Diphosphate + GDP-mannose (R00885, EC 2.7.7.13). Catalysed by mannose-1-phosphate guanylyltransferase: 106152870, 106166896, 106179290.
L-Galactose <=> L-Galactono-1,4-lactone. L-Galactose + NAD+ <=> L-Galactono-1,4-lactone + NADH + H+ (R07675, EC 1.1.1.122). Catalysed by D-threo-aldose 1-dehydrogenase: 106176586.
L-Methionine <=> S-Adenosyl-L-methionine. Orthophosphate + Diphosphate + S-Adenosyl-L-methionine <=> ATP + L-Methionine + H2O (R00177, EC 2.5.1.6). Catalysed by S-adenosylmethionine synthetase: 106158552, 106160641, 106166473.
meso-2,6-Diaminoheptanedioate <=> L-Lysine. meso-2,6-Diaminoheptanedioate <=> L-Lysine + CO2 (R00451, EC 4.1.1.20). Catalysed by diaminopimelate decarboxylase: 106155307.
Phosphoenolpyruvate <=> 3-Phosphonopyruvate (R00661, EC 5.4.2.9). Catalysed by phosphoenolpyruvate phosphomutase: LOC106181605 (106181605).
3-Phosphonopyruvate <=> Phosphonoacetaldehyde. 3-Phosphonopyruvate <=> Phosphonoacetaldehyde + CO2 (R04053, EC 4.1.1.82). Catalysed by phosphonopyruvate decarboxylase: 106157387, 106176585.
L-Tryptophan <=> Tryptamine. L-Tryptophan <=> Tryptamine + CO2 (R00685, EC 4.1.1.105, 4.1.1.28). Catalysed by aromatic-L-amino-acid/L-tryptophan decarboxylase: 106162865, 106180504, 106181427.
Amylose <=> Starch (R02110, EC 2.4.1.18). Catalysed by 1,4-alpha-glucan branching enzyme: 106151685.
L-Aspartate <=> beta-Alanine. L-Aspartate <=> beta-Alanine + CO2 (R00489, EC 4.1.1.11, 4.1.1.15). Catalysed by glutamate decarboxylase: 106178939, 106178949; sulfinoalanine decarboxylase / aspartate 1-decarboxylase: 106154354, 106164851, 106170403.
dTDP-glucose <=> dTDP-4-oxo-6-deoxy-D-glucose. dTDP-glucose <=> dTDP-4-oxo-6-deoxy-D-glucose + H2O (R06513, EC 4.2.1.46). Catalysed by dTDP-glucose 4,6-dehydratase: 106153414, 106165505, 106179562.
Phenylpyruvate <=> L-Phenylalanine. L-Phenylalanine + 2-Oxoglutarate <=> Phenylpyruvate + L-Glutamate (R00694, EC 2.6.1.1, 2.6.1.5). Catalysed by tyrosine aminotransferase: 106160540; aspartate aminotransferase, cytoplasmic: 106176584; aspartate aminotransferase, mitochondrial: 106175723.
O-Acetyl-L-serine + Hydrogen sulfide <=> L-Cysteine. O-Acetyl-L-serine + Hydrogen sulfide <=> L-Cysteine + Acetate (R00897, EC 2.5.1.47). Catalysed by cysteine synthase: 106162721, 106167192.
24-Methylenecholesterol <=> 24-epi-Campesterol. 24-Methylenecholesterol + NADPH + H+ <=> 24-epi-Campesterol + NADP+ (R11096, EC 1.3.1.-). Catalysed by Delta24-sterol reductase: 106176554.
trans,trans-Farnesyl diphosphate <=> ditrans,polycis-Polyprenyl diphosphate. trans,trans-Farnesyl diphosphate + n Isopentenyl diphosphate <=> ditrans,polycis-Polyprenyl diphosphate + n Diphosphate (R05556, EC 2.5.1.87). Catalysed by ditrans,polycis-polyprenyl diphosphate synthase: 106155728; dehydrodolichyl diphosphate syntase complex subunit NUS1: 106162286, 106162453.
trans,trans-Farnesyl diphosphate <=> all-trans-Decaprenyl diphosphate. trans,trans-Farnesyl diphosphate + 7 Isopentenyl diphosphate <=> all-trans-Decaprenyl diphosphate + 7 Diphosphate (R09249, EC 2.5.1.91). Catalysed by decaprenyl-diphosphate synthase subunit 1: 106165829, 106177452; decaprenyl-diphosphate synthase subunit 2: 106158460.
trans,trans-Farnesyl diphosphate <=> S-Farnesyl protein. trans,trans-Farnesyl diphosphate + Protein-cysteine <=> S-Farnesyl protein + Diphosphate (R09844, EC 2.5.1.58). Catalysed by protein farnesyltransferase subunit beta: 106156335; protein farnesyltransferase/geranylgeranyltransferase type-1 subunit alpha: 106153672.
S-Farnesyl protein <=> Protein C-terminal S-farnesyl-L-cysteine. S-Farnesyl protein + H2O <=> Protein C-terminal S-farnesyl-L-cysteine + Peptide (R09845, EC 3.4.24.84). Catalysed by STE24 endopeptidase: 106165966; intramembrane prenyl-peptidase: 106157490, 106159848, 112042727.
Protein C-terminal S-farnesyl-L-cysteine <=> Protein C-terminal S-farnesyl-L-cysteine methyl ester. S-Adenosyl-L-methionine + Protein C-terminal S-farnesyl-L-cysteine <=> S-Adenosyl-L-homocysteine + Protein C-terminal S-farnesyl-L-cysteine methyl ester (R04496, EC 2.1.1.100). Catalysed by protein-S-isoprenylcysteine O-methyltransferase: 106174929.
Farnesylcysteine <=> 2-trans,6-trans-Farnesal. Farnesylcysteine + Oxygen + H2O <=> 2-trans,6-trans-Farnesal + L-Cysteine + Hydrogen peroxide (R09562, EC 1.8.3.5, 1.8.3.6). Catalysed by prenylcysteine oxidase / farnesylcysteine lyase: 106171255.
Lanosterol <=> 4,4-Dimethyl-5alpha-cholesta-8,14,24-trien-3beta-ol. Lanosterol + 6 Reduced ferredoxin + 6 H+ + 3 Oxygen <=> 4,4-Dimethyl-5alpha-cholesta-8,14,24-trien-3beta-ol + Formate + 6 Oxidized ferredoxin + 4 H2O (R12323, EC 1.14.15.36). Catalysed by sterol 14alpha-demethylase: 106174186, 106178983.
Zymosterol <=> 5alpha-Cholest-8-en-3beta-ol. Zymosterol + NADPH + H+ <=> 5alpha-Cholest-8-en-3beta-ol + NADP+ (R07498, EC 1.3.1.72). Catalysed by Delta24-sterol reductase: 106176554.
Acyl-carrier protein + Malonyl-CoA <=> Malonyl-[acyl-carrier protein]. Malonyl-CoA + Acyl-carrier protein <=> CoA + Malonyl-[acyl-carrier protein] (R01626, EC 2.3.1.39). Catalysed by [acyl-carrier-protein] S-malonyltransferase: 106156376, 106179370.
Acetyl-CoA + Oxaloacetate <=> Citrate. ATP + Citrate + CoA <=> ADP + Orthophosphate + Acetyl-CoA + Oxaloacetate (R00352, EC 2.3.3.8). Catalysed by ATP citrate (pro-S)-lyase: 106157560, 106164832.
Acetyl-CoA <=> Malonyl-CoA. ATP + Acetyl-CoA + HCO3- <=> ADP + Orthophosphate + Malonyl-CoA (R00742, EC 6.4.1.2). Catalysed by acetyl-CoA carboxylase / biotin carboxylase 1: 106166475.
Acetaldehyde <=> Acetate. Acetaldehyde + NAD+ + H2O <=> Acetate + NADH + H+ (R00710, EC 1.2.1.3). Catalysed by aldehyde dehydrogenase (NAD+): 106150446, 106150950, 106156945, 106156990, 106166481, 106171245, 106176949; aldehyde dehydrogenase family 9 member A1: LOC106174689 (106174689); aldehyde dehydrogenase family 7 member A1: 106170433, 106172052.
Acetate <=> Acetyl-CoA. ATP + Acetate + CoA <=> AMP + Diphosphate + Acetyl-CoA (R00235, EC 6.2.1.1). Catalysed by acetyl-CoA synthetase: LOC106157038 (106157038), LOC106172141 (106172141).
Propanoyl-CoA + Acetyl-CoA <=> 2-Methylacetoacetyl-CoA. Propanoyl-CoA + Acetyl-CoA <=> CoA + 2-Methylacetoacetyl-CoA (R00927, EC 2.3.1.16). Catalysed by acetyl-CoA acyltransferase 2: 106173897; acetyl-CoA acyltransferase: 106161772, 106179809; acetyl-CoA acyltransferase 1: 106157535.
cis-beta-D-Glucosyl-2-hydroxycinnamate <=> cis-2-Hydroxycinnamate. cis-beta-D-Glucosyl-2-hydroxycinnamate + H2O <=> cis-2-Hydroxycinnamate + D-Glucose (R04998, EC 3.2.1.21). Catalysed by beta-glucosidase: 106151216, 106162469, 106176344.
trans-Cinnamate <=> Cinnamoyl-CoA. ATP + trans-Cinnamate + CoA <=> AMP + Diphosphate + Cinnamoyl-CoA (R02255, EC 6.2.1.12). Catalysed by 4-coumarate--CoA ligase: 106156286, 106158707, 106159499, 106162548, 106162946, 106163028, 106164150, 106164152, 106179019, 106179083, 106179899, 106180516.
Very-long-chain acyl-CoA + Malonyl-CoA <=> Very-long-chain 3-oxoacyl-CoA. Very-long-chain acyl-CoA + Malonyl-CoA <=> Very-long-chain 3-oxoacyl-CoA + CO2 + CoA (R10825, EC 2.3.1.199). Catalysed by elongation of very long chain fatty acids protein 6: 106150704, 106158004; elongation of very long chain fatty acids protein 2: 106164401, 106175626; elongation of very long chain fatty acids protein 4: 106152865, 106152867, 106173959, 106173973, 106182105; elongation of very long chain fatty acids protein 7: 106175006.
Malonyl-CoA <=> Dodecanoyl-[acyl-carrier protein]. Malonyl-CoA + Acetyl-CoA <=> Dodecanoyl-[acyl-carrier protein] (R11671). Catalysed by [acyl-carrier-protein] S-malonyltransferase: 106156376, 106179370.
4-Hydroxybenzoate + all-trans-Nonaprenyl diphosphate <=> 3-Nonaprenyl-4-hydroxybenzoate. all-trans-Nonaprenyl diphosphate + 4-Hydroxybenzoate <=> Diphosphate + 3-Nonaprenyl-4-hydroxybenzoate (R07273, EC 2.5.1.39). Catalysed by 4-hydroxybenzoate polyprenyltransferase: 106174716.
(9Z,12Z,15Z)-Octadecatrienoic acid <=> Stearidonic acid. (9Z,12Z,15Z)-Octadecatrienoic acid + Reduced acceptor + Oxygen <=> Stearidonic acid + Acceptor + 2 H2O (R07861, EC 1.14.19.-). Catalysed by acyl-CoA 6-desaturase (Delta-6 desaturase): 106159034, 106169957, 112042655.
